One subsystem of Parageobacillus_toebii_MAG_02_testmultiplegenomes (TheMEMOLab/SalmonMicrobialGenomeAtlas_SMGA), a genome-scale metabolic model of Parageobacillus toebii: 12 reactions and 10 genes.
The model file names no subsystems; reactions are grouped by the subsystem or pathway that their identifiers have in BiGG, VMH, KEGG or MetaCyc, so a group may be only a fragment of its pathway.

reaction | equation | compartment | EC | gene rule | PMID
CTP 2 C Methyl D erythritol 4 phosphate cytidylyltransferase | CTP + 2-C-methyl-D-erythritol 4-phosphate → Diphosphate + 4-(cytidine 5'-diphospho)-2-C-methyl-D-erythritol | cytosol | 2.7.7.60 | Parageobacillus_toebii_MAG_02__testmultiplegenomes.RAST.CDS.1669 | -
ATP 4 Cytidine 5 diphospho 2 C methyl D erythritol 2 phosphotransferase | ATP + 4-(cytidine 5'-diphospho)-2-C-methyl-D-erythritol → H+ + ADP + 2-phospho-4-(cytidine 5'-diphospho)-2-C-methyl-D-erythritol | cytosol | 2.7.1.148 | Parageobacillus_toebii_MAG_02__testmultiplegenomes.RAST.CDS.787 | -
2 Phospho 4 cytidine 5 diphospho 2 C methyl D erythritol CMP lyase cyclizing | 2-phospho-4-(cytidine 5'-diphospho)-2-C-methyl-D-erythritol ⇌ CMP + 2-C-methyl-D-erythritol 2,4-cyclodiphosphate | cytosol | 4.6.1.12 | Parageobacillus_toebii_MAG_02__testmultiplegenomes.RAST.CDS.1668 | -
1 Deoxy D xylulose 5 phosphate isomeroreductase | Nicotinamide adenine dinucleotide phosphate + 2-C-methyl-D-erythritol 4-phosphate ⇌ H+ + Nicotinamide adenine dinucleotide phosphate - reduced + 1-deoxy-D-xylulose 5-phosphate | cytosol | 1.1.1.267 | Parageobacillus_toebii_MAG_02__testmultiplegenomes.RAST.CDS.2876 | -
isopentenyl diphosphate NADP plus oxidoreductase | H+ + Nicotinamide adenine dinucleotide phosphate - reduced + 1-hydroxy-2-methyl-2-(E)-butenyl 4-diphosphate → H2O + Nicotinamide adenine dinucleotide phosphate + Isopentenyl diphosphate | cytosol | 1.17.1.2 | Parageobacillus_toebii_MAG_02__testmultiplegenomes.RAST.CDS.1441 | -
Isopentenyl diphosphate delta3 delta2 isomerase | Isopentenyl diphosphate ⇌ Dimethylallyl diphosphate | cytosol | 5.3.3.2 | Parageobacillus_toebii_MAG_02__testmultiplegenomes.RAST.CDS.2053 | -
GPPSYN RXN | Isopentenyl diphosphate + Dimethylallyl diphosphate → H+ + Diphosphate + Geranyl diphosphate | cytosol | 2.5.1.1 | Parageobacillus_toebii_MAG_02__testmultiplegenomes.RAST.CDS.816 | -
Geranyl diphosphate isopentenyl diphosphate geranyltrans transferase | Isopentenyl diphosphate + Geranyl diphosphate → H+ + Diphosphate + Farnesyl diphosphate | cytosol | 2.5.1.10 | Parageobacillus_toebii_MAG_02__testmultiplegenomes.RAST.CDS.1891 or Parageobacillus_toebii_MAG_02__testmultiplegenomes.RAST.CDS.816 | -
2E 6E farnesyl diphosphate isopentenyl diphosphate farnesyltranstransferase adding 5 isopentenyl units | 5 Isopentenyl diphosphate + Farnesyl diphosphate → 5 H+ + 5 Diphosphate + All-trans-Octaprenyl diphosphate | cytosol | 2.5.1.90 | Parageobacillus_toebii_MAG_02__testmultiplegenomes.RAST.CDS.816 | -
2E 6E farnesyl diphosphate isopentenyl diphosphate farnesyltranstransferase adding 4 isopentenyl units | 4 Isopentenyl diphosphate + Farnesyl diphosphate → 4 H+ + 4 Diphosphate + All-trans-Heptaprenyl diphosphate | cytosol | 2.5.1.30 | Parageobacillus_toebii_MAG_02__testmultiplegenomes.RAST.CDS.2069 or Parageobacillus_toebii_MAG_02__testmultiplegenomes.RAST.CDS.2071 | -
2E 6E farnesyl diphosphate isopentenyl diphosphate cistransferase adding 8 isopentenyl units | 7 Isopentenyl diphosphate + Trans,trans,cis-Geranylgeranyl diphosphate → 7 H+ + 7 Diphosphate + Undecaprenyl diphosphate | cytosol | 2.5.1.31 | unknown gene | -
R08210 | H+ + Nicotinamide adenine dinucleotide - reduced + 1-hydroxy-2-methyl-2-(E)-butenyl 4-diphosphate → H2O + Nicotinamide adenine dinucleotide + Dimethylallyl diphosphate | cytosol | 1.17.1.2 | Parageobacillus_toebii_MAG_02__testmultiplegenomes.RAST.CDS.1441 | -

Subsystem: Terpenoid backbone biosynthesis